Path2Models BMID000000141946: Galactose metabolism
Organism: Spirochaeta caldaria (strain ATCC 51460 / DSM 7334 / H1)
24 reactions and 25 genes.
The model assigns no subsystems; reactions are grouped by the KEGG pathway of their KEGG reaction, so a group may be only a fragment of its pathway. Arrows are two-way because the pipeline did not curate directions.

1. alpha-D-Glucose 1-phosphate 1,6-phosphomutase, EC 5.4.2.10, 5.4.2.2, 5.4.2.5, 5.4.2.6, 5.4.2.8
   alpha-D-glucose 6-phosphate(2-) ⇌ alpha-D-glucose 1-phosphate(2-)  (intracellular)
   Genes: Spica_1029 or MetaCyc_GHIK_1058_MONOMER or MetaCyc_GHIK_1068_MONOMER

2. UTP:alpha-D-glucose-1-phosphate uridylyltransferase, EC 2.7.7.9
   H(+) + diphosphate(3-) + UDP-D-glucose(2-) ⇌ H(+) + UTP (3-) + alpha-D-glucose 1-phosphate(2-)  (intracellular)
   Genes: Spica_2096 or MetaCyc_GHIK_2151_MONOMER

3. UDP-glucose:alpha-D-galactose-1-phosphate uridylyltransferase, EC 2.7.7.12
   alpha-D-galactose 1-phosphate(2-) + UDP-D-glucose(2-) ⇌ alpha-D-glucose 1-phosphate(2-) + UDP-alpha-D-galactose  (intracellular)
   Genes: Spica_0454 or MetaCyc_GHIK_473_MONOMER

4. UDP-glucose 4-epimerase, EC 5.1.3.2
   UDP-D-glucose(2-) ⇌ UDP-alpha-D-galactose  (intracellular)
   Genes: Spica_0751 or MetaCyc_GHIK_544_MONOMER or MetaCyc_GHIK_771_MONOMER

5. UTP:alpha-D-galactose-1-phosphate uridylyltransferase, EC 2.7.7.10
   H(+) + diphosphate(3-) + UDP-alpha-D-galactose ⇌ H(+) + UTP (3-) + alpha-D-galactose 1-phosphate(2-)  (intracellular)
   Genes: Spica_0454

6. ATP:D-galactose 1-phosphotransferase, EC 2.7.1.6
   H(+) + alpha-D-galactose 1-phosphate(2-) + ADP ⇌ ATP + D-galactopyranose  (intracellular)
   Genes: Spica_0453 or Spica_1313

7. R03634, EC 3.2.1.22
   raffinose + D-galactopyranose ⇌ stachyose + H2O  (intracellular)
   Genes: Spica_0299 or Spica_2220 or Spica_2490

8. R05549, EC 3.2.1.22
   melibiose + D-galactopyranose ⇌ manninotriose + H2O  (intracellular)
   Genes: Spica_0299 or Spica_2220 or Spica_2490

9. Raffinose galactohydrolase, EC 3.2.1.22
   H2O + raffinose ⇌ sucrose + D-galactopyranose  (intracellular)
   Genes: Spica_0299 or Spica_2220 or Spica_2490

10. Galactosylglycerol galactohydrolase, EC 3.2.1.22
   H2O + 3-beta-D-galactosyl-sn-glycerol ⇌ alditol + D-galactopyranose  (intracellular)
   Genes: Spica_0299 or Spica_2220 or Spica_2490

11. Epimelibiose galactohydrolase, EC 3.2.1.22
   H2O + Epimelibiose ⇌ D-mannopyranose + D-galactopyranose  (intracellular)
   Genes: Spica_0299 or Spica_2220 or Spica_2490

12. Melibiitol galactohydrolase, EC 3.2.1.22
   H2O + 1-O-β-D-glucopyranosyl-D-mannitol ⇌ D-glucitol + D-galactopyranose  (intracellular)
   Genes: Spica_0299 or Spica_2220 or Spica_2490

13. 3-O-alpha-D-Galactosyl-1D-myo-inositol galactohydrolase, EC 3.2.1.22
   H2O + alpha-D-galactosyl-(1->3)-1D-myo-inositol ⇌ myo-inositol + D-galactopyranose  (intracellular)
   Genes: Spica_0299 or Spica_2220 or Spica_2490

14. Galactan galactohydrolase, EC 3.2.1.23
   H2O + galactan ⇌ galactan + D-galactopyranose  (intracellular)
   Genes: Spica_0045

15. melibiose galactohydrolase, EC 3.2.1.20, 3.2.1.22
   melibiose + H2O ⇌ D-glucopyranose + D-galactopyranose  (intracellular)
   Genes: Spica_0299 or Spica_2220 or Spica_2490

16. sucrose glucohydrolase, EC 3.2.1.10, 3.2.1.20, 3.2.1.26, 3.2.1.48
   sucrose + H2O ⇌ beta-D-fructofuranose + D-glucopyranose  (intracellular)
   Genes: Spica_0072 or Spica_0623 or Spica_2068

17. UTP:D-Tagatose 6-phosphate 1-phosphotransferase, EC 2.7.1.11
   2 H(+) + D-tagatose 1,6-bisphosphate + UDP ⇌ UTP (3-) + D-tagatofuranose 6-phosphate(2-)  (intracellular)
   Genes: Spica_0182 or Spica_2066

18. ATP:D-tagatose-6-phosphate 1-phosphotransferase, EC 2.7.1.11, 2.7.1.144, 2.7.1.145, 2.7.1.56
   H(+) + D-tagatose 1,6-bisphosphate + ADP ⇌ ATP + D-tagatofuranose 6-phosphate(2-)  (intracellular)
   Genes: Spica_0182 or Spica_2066

19. CTP:D-Tagatose 6-phosphate 1-phosphotransferase, EC 2.7.1.11
   2 H(+) + D-tagatose 1,6-bisphosphate + CDP ⇌ CTP(3-) + D-tagatofuranose 6-phosphate(2-)  (intracellular)
   Genes: Spica_0182 or Spica_2066

20. ITP:D-Tagatose 6-phosphate 1-phosphotransferase, EC 2.7.1.11
   2 H(+) + D-tagatose 1,6-bisphosphate + IDP ⇌ ITP(3-) + D-tagatofuranose 6-phosphate(2-)  (intracellular)
   Genes: Spica_0182 or Spica_2066

21. ATP:alpha-D-glucose 6-phosphotransferase, EC 2.7.1.1, 2.7.1.2
   H(+) + alpha-D-glucose 6-phosphate(2-) + ADP ⇌ ATP + alpha-D-glucose  (intracellular)
   Genes: Spica_0992 or MetaCyc_GHIK_1021_MONOMER

22. alpha-D-Glucose 6-phosphate phosphohydrolase, EC 3.1.3.9
   H2O + alpha-D-glucose 6-phosphate(2-) ⇌ phosphate + alpha-D-glucose  (intracellular)
   Genes: Spica_0992

23. Protein-N(pai)-phosphohistidine:sugar N(pai)-phosphotransferase, EC 2.7.1.69
   2 H(+) + galactitol 1-phosphate + Protein histidine ⇌ galactitol + Protein N(pi)-phospho-L-histidine  (intracellular)
   Genes: Spica_2806

24. N-acetyl-D-galactosamine 6-phosphate amidohydrolase, EC 3.5.1.25
   H2O + N-acetyl-D-galactosamine 6-phosphate ⇌ acetate + D-galactosamine 6-phosphate  (intracellular)
   Genes: MetaCyc_GHIK_2529_MONOMER

Genes: Spica_1029, MetaCyc_GHIK_1058_MONOMER, MetaCyc_GHIK_1068_MONOMER, Spica_0992, MetaCyc_GHIK_1021_MONOMER, Spica_2096, MetaCyc_GHIK_2151_MONOMER, Spica_2806, Spica_0299, Spica_2220, Spica_2490, Spica_0182, Spica_2066, Spica_0072, Spica_0623, Spica_2068, Spica_0751, MetaCyc_GHIK_544_MONOMER, MetaCyc_GHIK_771_MONOMER, Spica_0454, MetaCyc_GHIK_473_MONOMER, Spica_0453, Spica_1313, Spica_0045, MetaCyc_GHIK_2529_MONOMER